Transport in an organism or community that the file does not name (part 2 of 2)
Subsystem of SRR9219915.asm1 (Gibbons-Lab/2021_microbiome_course_data), a genome-scale metabolic model of an organism or community that the file does not name. It holds 159 reactions and 129 genes.
The model file names no subsystems; reactions are grouped by the subsystem or pathway that their identifiers have in BiGG, VMH, KEGG or MetaCyc, so a group may be only a fragment of its pathway.

80. D-mannose transport via PEP:Pyr PTS (MANpts)
   D-Mannose [extracellular space] + Phosphoenolpyruvate [cytosol] → D-Mannose 6-phosphate [cytosol] + Pyruvate [cytosol]
   Genes: k141_17_185 or (k141_17_185 and k141_17_388)

81. Melibiose transport via ABC system (import) (MELIBabc)
   ATP [cytosol] + H2O [cytosol] + Melibiose [extracellular space] → ADP [cytosol] + H+ [cytosol] + Melibiose [cytosol] + Phosphate [cytosol]
   Genes: k141_25_28 and k141_25_29

82. D-methionine transport via ABC system (METDabc)
   ATP [cytosol] + H2O [cytosol] + D-Methionine [extracellular space] → ADP [cytosol] + H+ [cytosol] + D-Methionine [cytosol] + Phosphate [cytosol]
   Genes: (k141_27_530 and k141_27_531 and k141_9_22) or (k141_27_531 and k141_27_532 and k141_9_24) or (k141_27_531 and k141_9_22 and k141_9_24) or (k141_26_43 and k141_4_2 and k141_4_3 and k141_4_5)

83. L-Methionine S-oxide transport via ABC system (METSOX1abc)
   ATP [cytosol] + H2O [cytosol] + L-Methionine Sulfoxide [extracellular space] → ADP [cytosol] + H+ [cytosol] + L-Methionine Sulfoxide [cytosol] + Phosphate [cytosol]
   Genes: k141_27_530 and k141_9_22

84. L-Methionine R-oxide transport via ABC system (METSOX2abc)
   ATP [cytosol] + H2O [cytosol] + L-methionine-R-sulfoxide [extracellular space] → ADP [cytosol] + H+ [cytosol] + L-methionine-R-sulfoxide [cytosol] + Phosphate [cytosol]
   Genes: k141_27_530 and k141_9_22

85. L methionine R oxide transport via ABC system (METSRabc)
   ATP [cytosol] + H2O [cytosol] + L methionine R oxide [extracellular space] → ADP [cytosol] + H+ [cytosol] + L methionine R oxide [cytosol] + Phosphate [cytosol]
   Genes: (k141_27_531 and k141_9_22 and k141_9_24) or (k141_26_43 and k141_4_2 and k141_4_3 and k141_4_5)

86. L methionine S oxide transport via ABC system (METSabc)
   ATP [cytosol] + H2O [cytosol] + L Methionine S oxide [extracellular space] → ADP [cytosol] + H+ [cytosol] + L Methionine S oxide [cytosol] + Phosphate [cytosol]
   Genes: (k141_27_531 and k141_9_22 and k141_9_24) or (k141_26_43 and k141_4_2 and k141_4_3 and k141_4_5)

87. L-methionine transport via ABC system (METabc)
   ATP [cytosol] + H2O [cytosol] + L-Methionine [extracellular space] → ADP [cytosol] + H+ [cytosol] + L-Methionine [cytosol] + Phosphate [cytosol]
   Genes: k141_27_221 or k141_27_441 or k141_27_442 or k141_4_2 or k141_4_3 or (k141_27_532 and k141_9_24) or (k141_9_22 and k141_9_24) or (k141_27_530 and k141_27_531 and k141_9_22) or (k141_27_531 and k141_27_532 and k141_9_24) or (k141_27_531 and k141_9_22 and k141_9_24) or (k141_26_43 and k141_4_2 and k141_4_3 and k141_4_5)

88. D-Mannitol 1-phosphate transport (transport mechanism unknown - evidence from biolog data) (MNL1P_Et)
   D-Mannitol 1-phosphate [extracellular space] ⇌ D-Mannitol 1-phosphate [cytosol]

89. Mannitol transport via PEP:Pyr PTS (MNLpts)
   D-Mannitol [extracellular space] + Phosphoenolpyruvate [cytosol] → D-Mannitol 1-phosphate [cytosol] + Pyruvate [cytosol]
   Genes: k141_17_185

90. Methanesulfonate transport via ABC system (MSO3abc)
   ATP [cytosol] + H2O [cytosol] + Methanesulfonate [extracellular space] → ADP [cytosol] + H+ [cytosol] + Methanesulfonate [cytosol] + Phosphate [cytosol]
   Genes: k141_17_443

91. Sodium proton antiporter (H:NA is 2) (NAt3_2)
   2 H+ [extracellular space] + Sodium [cytosol] → 2 H+ [cytosol] + Sodium [extracellular space]
   Genes: k141_17_82 or (k141_17_82 and k141_27_395)

92. L phenylalanine reversible transport via proton symport (PHEt2r)
   H+ [extracellular space] + L-Phenylalanine [extracellular space] → H+ [cytosol] + L-Phenylalanine [cytosol]
   Genes: k141_17_88 or (k141_17_315 and k141_17_80)

93. Phosphate transport via ABC system (PIabc), EC 3.6.3.27
   ATP [cytosol] + H2O [cytosol] + Phosphate [extracellular space] → ADP [cytosol] + H+ [cytosol] + 2 Phosphate [cytosol]
   Genes: k141_17_297 or k141_17_298 or k141_17_299 or (k141_17_297 and k141_17_299) or (k141_17_298 and k141_17_299) or (k141_17_296 and k141_17_298 and k141_17_299) or (k141_17_297 and k141_17_298 and k141_17_299) or (k141_17_296 and k141_17_297 and k141_17_298 and k141_17_299)

94. Propanoyl phosphate transport (transport mechanism unknown - evidence from biolog data) (PPAP_Et)
   Propanoyl phosphate [extracellular space] ⇌ Propanoyl phosphate [cytosol]

95. Diphosphate transport in via ABC system (PPIabc)
   ATP [cytosol] + H2O [cytosol] + Diphosphate [extracellular space] → ADP [cytosol] + H+ [cytosol] + Phosphate [cytosol] + Diphosphate [cytosol]
   Genes: k141_17_299

96. Tripeptide Opp3 transport (PROHISGLUtr)
   ATP [cytosol] + H2O [cytosol] + Proline-histidine-glutamine tripeptide [extracellular space] → ADP [cytosol] + H+ [cytosol] + Phosphate [cytosol] + Proline-histidine-glutamine tripeptide [cytosol]
   Genes: k141_17_320 and k141_27_553 and k141_9_87 and k141_9_88

97. L-proline transport via ABC system (PROabc)
   ATP [cytosol] + H2O [cytosol] + L-Proline [extracellular space] → ADP [cytosol] + H+ [cytosol] + Phosphate [cytosol] + L-Proline [cytosol]
   Genes: k141_27_221 or k141_27_441 or k141_27_442 or k141_4_2 or k141_4_3 or k141_9_190 or (k141_27_26 and k141_9_24) or (k141_9_23 and k141_9_24)

98. Putrescine transport via ABC system (PTRCabc), EC 3.6.3.31
   ATP [cytosol] + H2O [cytosol] + Putrescine [extracellular space] → ADP [cytosol] + H+ [cytosol] + Phosphate [cytosol] + Putrescine [cytosol]
   Genes: k141_17_208 or k141_26_37 or (k141_14_19 and k141_4_8) or (k141_17_129 and k141_26_37) or (k141_20_8 and k141_26_7)

99. Agmatine/putrescine antiporter (periplasm) (AGMPTRCtpp)
   Agmatine [periplasm] + Putrescine [cytosol] ⇌ Agmatine [cytosol] + Putrescine [periplasm]
   Genes: k141_17_80

100. Riboflavin transport in via proton symport (RIBFLVt2)
   H+ [extracellular space] + Riboflavin C17H20N4O6 [extracellular space] → H+ [cytosol] + Riboflavin C17H20N4O6 [cytosol]
   Genes: k141_27_20

101. L-Rhamnose transport (transport mechanism unknown - evidence from biolog data) (RMN_Et)
   L-Rhamnose [extracellular space] ⇌ L-Rhamnose [cytosol]

102. L-rhamnose transport (ATP-dependent) (RMNabc)
   ATP [cytosol] + H2O [cytosol] + L-Rhamnose [extracellular space] → ADP [cytosol] + H+ [cytosol] + Phosphate [cytosol] + L-Rhamnose [cytosol]
   Genes: k141_9_118 and k141_9_210 and k141_9_87 and k141_9_88

103. Tripeptide transport (SERGLUGLNtr)
   ATP [cytosol] + H2O [cytosol] + Serine-glutamine-glycine tripeptide [extracellular space] → ADP [cytosol] + H+ [cytosol] + Phosphate [cytosol] + Serine-glutamine-glycine tripeptide [cytosol]
   Genes: k141_17_320 and k141_27_553 and k141_9_87 and k141_9_88

104. L-serine transport via ABC system (periplasm) (SERabcpp)
   ATP [cytosol] + H2O [cytosol] + L-Serine [periplasm] → ADP [cytosol] + H+ [cytosol] + Phosphate [cytosol] + L-Serine [cytosol]
   Genes: k141_26_19 and k141_26_20 and k141_26_21 and k141_26_22

105. L serine reversible transport via proton symport (SERt2r)
   H+ [extracellular space] + L-Serine [extracellular space] → H+ [cytosol] + L-Serine [cytosol]
   Genes: k141_17_80 or k141_17_88

106. SKMt2
   H+ [extracellular space] + Shikimate [extracellular space] → H+ [cytosol] + Shikimate [cytosol]
   Genes: k141_17_73

107. Siderophore Mediated Iron Acquisition: Staphyloferrin A transport via ABC (SMIA1abc)
   ATP [cytosol] + H2O [cytosol] + Iron bound extracellular staphyloferrin B [extracellular space] → ADP [cytosol] + Fe2+ [cytosol] + H+ [cytosol] + Phosphate [cytosol] + Staphyloferrin B [cytosol]
   Genes: k141_27_337

108. STFRNBt
   Staphyloferrin B [cytosol] → Staphyloferrin B [extracellular space]

109. Siderophore Mediated Iron Acquisition: Staphyloferrin B transport via ABC (SMIA2abc)
   ATP [cytosol] + H2O [cytosol] + Iron bound extracellular staphyloferrin A [extracellular space] → ADP [cytosol] + Fe2+ [cytosol] + H+ [cytosol] + Phosphate [cytosol] + Staphyloferrin A [cytosol]
   Genes: k141_27_337

110. Siderophore Mediated Iron Acquisition: Staphyloferrin A export (SMIA1Eabc)
   ATP [cytosol] + H2O [cytosol] + Staphyloferrin A [cytosol] → ADP [cytosol] + H+ [cytosol] + Phosphate [cytosol] + Staphyloferrin A [extracellular space]
   Genes: k141_27_337

111. Spermidine transport via ABC system (SPMDabc), EC 3.6.3.31
   ATP [cytosol] + H2O [cytosol] + Spermidine [extracellular space] → ADP [cytosol] + H+ [cytosol] + Phosphate [cytosol] + Spermidine [cytosol]
   Genes: k141_17_129 or k141_17_208 or k141_26_37 or (k141_14_19 and k141_4_8) or (k141_20_8 and k141_26_7)

112. Sucrose ABC transporter (periplasm) (SUCRabcpp_syn)
   ATP [cytosol] + H2O [cytosol] + Sucrose [periplasm] → ADP [cytosol] + H+ [cytosol] + Phosphate [cytosol] + Sucrose [cytosol]
   Genes: k141_10_5 and k141_17_129 and k141_20_23

113. Sucrose transport via PEP:Pyr PTS (SUCpts)
   Phosphoenolpyruvate [cytosol] + Sucrose [extracellular space] → Pyruvate [cytosol] + Sucrose 6-phosphate [cytosol]
   Genes: k141_17_185 or k141_17_388 or (k141_17_185 and k141_17_388)

114. Sulfate transport via ABC system (SULabc), EC 3.6.3.25
   ATP [cytosol] + H2O [cytosol] + Sulfate [extracellular space] → ADP [cytosol] + H+ [cytosol] + Phosphate [cytosol] + Sulfate [cytosol]
   Genes: k141_17_208 or k141_9_254

115. Sulfur diffusion (St)
   Sulfur [extracellular space] ⇌ Sulfur [cytosol]
   Genes: none (spontaneous)

116. Tartrate/succinate antiporter (TARTRt7)
   Succinate [cytosol] + L-tartrate [extracellular space] ⇌ Succinate [extracellular space] + L-tartrate [cytosol]

117. Taurine transport via ABC system (TAURabc), EC 3.6.3.36
   ATP [cytosol] + H2O [cytosol] + Taurine [extracellular space] → ADP [cytosol] + H+ [cytosol] + Phosphate [cytosol] + Taurine [cytosol]
   Genes: k141_17_443 or k141_27_176 or k141_27_33

118. Thiamine transport via ABC system (THMabc)
   ATP [cytosol] + H2O [cytosol] + Thiamin [extracellular space] → ADP [cytosol] + H+ [cytosol] + Phosphate [cytosol] + Thiamin [cytosol]
   Genes: k141_27_32 and k141_27_33

119. L threonine reversible transport via proton symport (THRt2r)
   H+ [extracellular space] + L-Threonine [extracellular space] → H+ [cytosol] + L-Threonine [cytosol]
   Genes: k141_17_88

120. Trehalose  transport via ABC system (TREabc)
   ATP [cytosol] + H2O [cytosol] + Trehalose [extracellular space] → ADP [cytosol] + H+ [cytosol] + Phosphate [cytosol] + Trehalose [cytosol]
   Genes: k141_25_28 or (k141_17_128 and k141_20_23 and k141_29_35)

121. Trehalose transport via PEP:Pyr PTS (TREpts), EC 2.7.1.69
   Phosphoenolpyruvate [cytosol] + Trehalose [extracellular space] → Pyruvate [cytosol] + Alpha,alpha'-Trehalose 6-phosphate [cytosol]
   Genes: k141_17_185 or (k141_17_185 and k141_17_388)

122. L tryptophan reversible transport via proton symport (TRPt2r)
   H+ [extracellular space] + L-Tryptophan [extracellular space] → H+ [cytosol] + L-Tryptophan [cytosol]
   Genes: k141_17_80 or k141_17_88

123. Thiosulfate transport via ABC system (TSULabc), EC 3.6.3.25
   ATP [cytosol] + H2O [cytosol] + Thiosulfate [extracellular space] → ADP [cytosol] + H+ [cytosol] + Phosphate [cytosol] + Thiosulfate [cytosol]
   Genes: k141_9_254

124. Trithionate transport (TTONtex)
   Trithionate [extracellular space] → Trithionate [periplasm]

125. L tyrosine reversible transport via proton symport (TYRt2r)
   H+ [extracellular space] + L-Tyrosine [extracellular space] → H+ [cytosol] + L-Tyrosine [cytosol]
   Genes: k141_17_80 or k141_17_88

126. Urate permease (URATEt_1)
   H+ [extracellular space] + Urate [extracellular space] → H+ [cytosol] + Urate [cytosol]
   Genes: k141_27_249 or k141_27_314

127. Uracil transport in via proton symport (URAt2)
   H+ [extracellular space] + Uracil [extracellular space] → H+ [cytosol] + Uracil [cytosol]
   Genes: k141_27_249 or k141_27_388

128. L-valine transport via ABC system (VALabc)
   ATP [cytosol] + H2O [cytosol] + L-Valine [extracellular space] → ADP [cytosol] + H+ [cytosol] + Phosphate [cytosol] + L-Valine [cytosol]
   Genes: k141_27_221 or k141_27_441 or k141_27_442 or k141_4_2 or k141_4_3 or (k141_26_19 and k141_26_20 and k141_26_21 and k141_26_22)

129. L valine reversible transport via proton symport (VALt2r)
   H+ [extracellular space] + L-Valine [extracellular space] → H+ [cytosol] + L-Valine [cytosol]
   Genes: k141_27_373 or k141_27_546 or (k141_27_372 and k141_27_373)

130. Xanthine transport in via proton symport (XANt2)
   H+ [extracellular space] + Xanthine [extracellular space] → H+ [cytosol] + Xanthine [cytosol]
   Genes: k141_27_314

131. Xylotriose ABC transport (XYL3abc)
   ATP [cytosol] + H2O [cytosol] + Xylotriose [extracellular space] → ADP [cytosol] + H+ [cytosol] + Phosphate [cytosol] + Xylotriose [cytosol]
   Genes: k141_17_319 and k141_17_320 and k141_17_322 and k141_17_323

132. Oligo-xylan ABC transport (XYLANabc)
   ATP [cytosol] + H2O [cytosol] + Xylan (4 backbone units, 1 glcur side chain) [extracellular space] → ADP [cytosol] + H+ [cytosol] + Phosphate [cytosol] + Xylan (4 backbone units, 1 glcur side chain) [cytosol]
   Genes: (k141_17_319 and k141_17_320 and k141_17_322 and k141_17_323) or (k141_27_557 and k141_9_118 and k141_9_87 and k141_9_88)

133. Xylobiose ABC transport (XYLBabc)
   ATP [cytosol] + H2O [cytosol] + Xylobiose [extracellular space] → ADP [cytosol] + H+ [cytosol] + Phosphate [cytosol] + Xylobiose [cytosol]
   Genes: k141_17_319 and k141_17_320 and k141_17_322 and k141_17_323

134. D-xylose transport via ABC system (XYLabc)
   ATP [cytosol] + H2O [cytosol] + D-Xylose [extracellular space] → ADP [cytosol] + H+ [cytosol] + Phosphate [cytosol] + D-Xylose [cytosol]
   Genes: k141_27_429 or (k141_17_319 and k141_17_320 and k141_17_322 and k141_17_323) or (k141_27_557 and k141_9_118 and k141_9_87 and k141_9_88)

135. D-xylose transport in via proton symport (XYLt2)
   H+ [extracellular space] + D-Xylose [extracellular space] → H+ [cytosol] + D-Xylose [cytosol]
   Genes: k141_4_8

136. Facilitated diffusion (r0963)
   Folate [extracellular space] → Folate [cytosol]
   Genes: k141_27_20

137. Acetoin transport via ABC system (ACTNabc)
   R Acetoin [extracellular space] + ATP [cytosol] + H2O [cytosol] → R Acetoin [cytosol] + ADP [cytosol] + H+ [cytosol] + Phosphate [cytosol]
   Genes: k141_27_408 or (k141_27_520 and k141_27_522 and k141_27_74)

138. Acetoin efflux  via ABC system (ACTNabc1)
   R Acetoin [cytosol] + ATP [cytosol] + H2O [cytosol] → R Acetoin [extracellular space] + ADP [cytosol] + H+ [cytosol] + Phosphate [cytosol]
   Genes: k141_27_520 and k141_27_522 and k141_27_74

139. Cadminum transport out via antiport (CD2t4)
   Cadmium [cytosol] + H+ [extracellular space] + Potassium [extracellular space] → Cadmium [extracellular space] + H+ [cytosol] + Potassium [cytosol]
   Genes: k141_9_143

140. Potassium transport via uniport (facilitated diffusion) (Kt1)
   Potassium [extracellular space] ⇌ Potassium [cytosol]
   Genes: k141_27_68

141. Ammonium transport out via K+ antiport (NH4t4)
   Potassium [cytosol] + Ammonium [extracellular space] → Potassium [extracellular space] + Ammonium [cytosol]
   Genes: k141_17_117

142. Zinc transport out via antiport (ZN2t4)
   H+ [extracellular space] + Potassium [extracellular space] + Zinc [cytosol] → H+ [cytosol] + Potassium [cytosol] + Zinc [extracellular space]
   Genes: k141_9_143

143. Zinc transport via ABC system (ZNabc), EC 3.6.3.5
   ATP [cytosol] + H2O [cytosol] + Zinc [extracellular space] → ADP [cytosol] + H+ [cytosol] + Phosphate [cytosol] + Zinc [cytosol]
   Genes: k141_14_19 or k141_17_51 or k141_27_244 or k141_27_337 or (k141_27_337 and k141_27_338) or (k141_27_554 and k141_27_556 and k141_27_557)

144. Cobalt (Co+2) transport via diffusion (extracellular to cytoplasm) (COBALTt5)
   Co2+ [cytosol] ⇌ Co2+ [extracellular space]
   Genes: k141_27_202

145. Cobalt transport via ABC system (COabc)
   ATP [cytosol] + Co2+ [extracellular space] + H2O [cytosol] → ADP [cytosol] + Co2+ [cytosol] + H+ [cytosol] + Phosphate [cytosol]
   Genes: k141_27_20 or k141_27_411 or (k141_27_554 and k141_27_556 and k141_27_557)

146. Copper transport via ABC system (Cuabc), EC 3.6.3.4
   ATP [cytosol] + Copper [extracellular space] + H2O [cytosol] → ADP [cytosol] + Copper [cytosol] + H+ [cytosol] + Phosphate [cytosol]
   Genes: k141_21_22

147. Copper export via ATPase (Cut1), EC 3.6.3.4
   ATP [cytosol] + Copper [cytosol] + H2O [cytosol] → ADP [cytosol] + Copper [extracellular space] + H+ [cytosol] + Phosphate [cytosol]
   Genes: k141_21_22

148. Magnesium transport via ABC system (MG2abc), EC 3.6.3.2
   ATP [cytosol] + H2O [cytosol] + Magnesium [extracellular space] → ADP [cytosol] + H+ [cytosol] + Magnesium [cytosol] + Phosphate [cytosol]
   Genes: k141_27_202 or k141_9_81

149. Magnesium transport in/out via permease (no H+) (MGt5)
   Magnesium [cytosol] ⇌ Magnesium [extracellular space]
   Genes: k141_27_202

150. Manganese transport via ABC system (MNabc), EC 3.6.3.35
   ATP [cytosol] + H2O [cytosol] + Manganese [extracellular space] → ADP [cytosol] + H+ [cytosol] + Manganese [cytosol] + Phosphate [cytosol]
   Genes: k141_14_19 or k141_27_168 or k141_27_338 or (k141_27_336 and k141_27_337)

151. T0034b (MNabc_rev), EC 3.6.3.35
   ATP [cytosol] + H2O [cytosol] + Manganese [cytosol] → ADP [cytosol] + H+ [cytosol] + Manganese [extracellular space] + Phosphate [cytosol]
   Genes: k141_27_338

152. Manganese transport in via proton symport (MNt2)
   H+ [extracellular space] + Manganese [extracellular space] → H+ [cytosol] + Manganese [cytosol]
   Genes: k141_29_46

153. Mn2t
   2 H+ [extracellular space] + Manganese [cytosol] → 2 H+ [cytosol] + Manganese [extracellular space]
   Genes: k141_29_46

154. Molybdate transport via ABC system (MOBDabc), EC 3.6.3.29
   ATP [cytosol] + H2O [cytosol] + Molybdate [extracellular space] → ADP [cytosol] + H+ [cytosol] + Molybdate [cytosol] + Phosphate [cytosol]
   Genes: k141_10_6 or k141_12_3 or k141_4_8 or (k141_17_255 and k141_26_7)

155. T06232b (MOBDabc_rev), EC 3.6.3.29
   ATP [cytosol] + H2O [cytosol] + Molybdate [cytosol] → ADP [cytosol] + H+ [cytosol] + Molybdate [extracellular space] + Phosphate [cytosol]
   Genes: k141_17_255 and k141_26_7

156. Nickel transport via ABC system (NIabc), EC 3.6.3.24
   ATP [cytosol] + H2O [cytosol] + Nickel [extracellular space] → ADP [cytosol] + H+ [cytosol] + Nickel [cytosol] + Phosphate [cytosol]
   Genes: k141_27_531 or k141_9_120 or (k141_27_554 and k141_27_556 and k141_27_557) or (k141_27_557 and k141_9_88 and k141_9_89)

157. Nickel transport in/out via permease(noH+) (NIt5)
   Nickel [cytosol] ⇌ Nickel [extracellular space]

158. D-ribose transport via ABC system (RIBabc), EC 3.6.3.17
   ATP [cytosol] + H2O [cytosol] + D-Ribose [extracellular space] → ADP [cytosol] + H+ [cytosol] + Phosphate [cytosol] + D-Ribose [cytosol]
   Genes: (k141_10_5 and k141_4_7) or (k141_27_427 and k141_27_429) or (k141_27_428 and k141_27_429) or (k141_17_128 and k141_20_23 and k141_29_35) or (k141_27_427 and k141_27_429 and k141_27_430) or (k141_27_428 and k141_27_429 and k141_27_430) or (k141_12_20 and k141_20_23 and k141_27_564 and k141_4_7)

159. D ribose transport out via ABC system (RIBabc1)
   ATP [cytosol] + H2O [cytosol] + D-Ribose [cytosol] → ADP [cytosol] + H+ [cytosol] + Phosphate [cytosol] + D-Ribose [extracellular space]
   Genes: k141_27_427 and k141_27_429 and k141_27_430